iPfu, Genome-scale metabolic model of Pyrococcus furiosus Strain DSM 3638 (zhanglab/GEM-iPfu): "Nicotinate and Nicotinamide Metabolism"
Organism: an organism or community that the file does not name
7 reactions and 6 genes.

- ATP + NAD -> NADP + ADP in the cytosol. ATP:NAD+ 2-phosphotransferase (EC 2.7.1.23), encoded by PF1103.
- L-Aspartic acid (Asp-L) + Fumarate <-> Succinate + Iminoaspartate in the cytosol. Anaerobic L-aspartate oxidase (Asp oxidase) (EC 1.4.3.16), encoded by PF1976. PMID 12215812, 29555696. "O2 is replaced by fumarate as electron acceptor, yielding succinate, based on literature (pmid:12215812)"
- Dihydroxyacetone phosphate (DHAP) + Iminoaspartate <-> 2 H2O + Phosphate + Quinolinate (Quln) in the cytosol. Quinolinate synthetase (Qa synthase) (EC 2.5.1.72), encoded by PF1977. PMID 29555696.
- Proton (H+) + 5-Phospho-alpha-D-ribose 1-diphosphate (PRPP) + Quinolinate (Quln) <-> CO2 + Diphosphate + Nicotinate D-ribonucleotide in the cytosol. Quinolinic acid phosphoribosyltransferase (QaPRT) (EC 2.4.2.19), encoded by PF1978.
- ADP + Phosphate + Diphosphate + Nicotinate D-ribonucleotide <-> H2O + ATP + Proton (H+) + 5-Phospho-alpha-D-ribose 1-diphosphate (PRPP) + Nicotinate in the cytosol. Nicotinic acid phosphoribosyltransferase (NaPRT) (EC 6.3.4.21), encoded by PF1904. PMID 29555696.
- ATP + Proton (H+) + NMN <-> NAD + Diphosphate in the cytosol. Nicotinamide mononucleotide adenylyltransferase (NMNAT) (EC 2.7.7.1, 2.7.7.18), encoded by PF0458.
- ATP + Nicotinate D-ribonucleotide <-> Diphosphate + Deamino-NAD+ in the cytosol. Nicotinic acid/Nicotinamide mononucleotide adenylyltransferase (NaMNAT) (EC 2.7.7.1, 2.7.7.18), encoded by PF0458.